# Biosynthesis of nucleotide sugars - Yersinia pseudotuberculosis PB1/+ (serotype 1B)
KEGG pathway ypb01250
Organism: Yersinia pseudotuberculosis PB1/+ (serotype 1B) (Prokaryotes > Bacteria > Enterobacteria > Yersinia)
Genes are placed on KEGG's reference pathway by orthology. The organism may not use every step.
Class: Pathway map

UDP-MurNAc biosynthesis, Fru-6P => UDP-MurNAc (module M00995, complete in this genome):
Step 1: D-Fructose 6-phosphate => D-Glucosamine 6-phosphate. L-Glutamine + D-Fructose 6-phosphate <=> L-Glutamate + D-Glucosamine 6-phosphate (R00768, EC 2.6.1.16). Catalysed by glutamine---fructose-6-phosphate transaminase (isomerizing): YPTS_4184.
Step 2: D-Glucosamine 6-phosphate => alpha-D-Glucosamine 1-phosphate. alpha-D-Glucosamine 1-phosphate <=> D-Glucosamine 6-phosphate (R02060, EC 5.4.2.10). Catalysed by phosphoglucosamine mutase: YPTS_0506.
Step 3: alpha-D-Glucosamine 1-phosphate => N-Acetyl-alpha-D-glucosamine 1-phosphate. Acetyl-CoA + alpha-D-Glucosamine 1-phosphate <=> CoA + N-Acetyl-alpha-D-glucosamine 1-phosphate (R05332, EC 2.3.1.157). Catalysed by bifunctional UDP-N-acetylglucosamine pyrophosphorylase / glucosamine-1-phosphate N-acetyltransferase: YPTS_4182.
Step 4: N-Acetyl-alpha-D-glucosamine 1-phosphate => UDP-N-acetyl-alpha-D-glucosamine. UTP + N-Acetyl-alpha-D-glucosamine 1-phosphate <=> Diphosphate + UDP-N-acetyl-alpha-D-glucosamine (R00416, EC 2.7.7.23). Catalysed by bifunctional UDP-N-acetylglucosamine pyrophosphorylase / glucosamine-1-phosphate N-acetyltransferase: YPTS_4182.
Step 5: UDP-N-acetyl-alpha-D-glucosamine => UDP-N-acetyl-3-(1-carboxyvinyl)-D-glucosamine. Phosphoenolpyruvate + UDP-N-acetyl-alpha-D-glucosamine <=> UDP-N-acetyl-3-(1-carboxyvinyl)-D-glucosamine + Orthophosphate (R00660, EC 2.5.1.7). Catalysed by UDP-N-acetylglucosamine 1-carboxyvinyltransferase: YPTS_3699.
Step 6: UDP-N-acetyl-3-(1-carboxyvinyl)-D-glucosamine => UDP-N-acetylmuramate. UDP-N-acetylmuramate + NAD+ <=> UDP-N-acetyl-3-(1-carboxyvinyl)-D-glucosamine + NADH + H+ (R03191, EC 1.3.1.98). Catalysed by UDP-N-acetylmuramate dehydrogenase: YPTS_0290. Alternatively: UDP-N-acetylmuramate + NADP+ <=> UDP-N-acetyl-3-(1-carboxyvinyl)-D-glucosamine + NADPH + H+ (R03192, EC 1.3.1.98). Catalysed by UDP-N-acetylmuramate dehydrogenase: YPTS_0290.

ADP-LDmanHep biosynthesis, sedoheptulose-7P => ADP-LDmanHep (module M00064, complete in this genome):
Step 1: Sedoheptulose 7-phosphate <=> D-glycero-beta-D-manno-Heptose 7-phosphate (R05645, EC 5.3.1.28). Catalysed by D-sedoheptulose 7-phosphate isomerase: YPTS_0926, YPTS_1056.
Step 2: D-glycero-beta-D-manno-Heptose 7-phosphate => D-glycero-beta-D-manno-Heptose 1,7-bisphosphate. ATP + D-glycero-beta-D-manno-Heptose 7-phosphate <=> ADP + D-glycero-beta-D-manno-Heptose 1,7-bisphosphate (R05646, EC 2.7.1.167). Catalysed by D-beta-D-heptose 7-phosphate kinase / D-beta-D-heptose 1-phosphate adenosyltransferase: YPTS_3550.
Step 3: D-glycero-beta-D-manno-Heptose 1,7-bisphosphate => D-glycero-beta-D-manno-Heptose 1-phosphate. D-glycero-beta-D-manno-Heptose 1,7-bisphosphate + H2O <=> D-glycero-beta-D-manno-Heptose 1-phosphate + Orthophosphate (R05647, EC 3.1.3.82). Catalysed by D-glycero-D-manno-heptose 1,7-bisphosphate phosphatase: YPTS_1058, YPTS_3092.
Step 4: D-glycero-beta-D-manno-Heptose 1-phosphate => ADP-D-glycero-beta-D-manno-heptose. ATP + D-glycero-beta-D-manno-Heptose 1-phosphate <=> Diphosphate + ADP-D-glycero-beta-D-manno-heptose (R05644, EC 2.7.7.70). Catalysed by D-beta-D-heptose 7-phosphate kinase / D-beta-D-heptose 1-phosphate adenosyltransferase: YPTS_3550.
Step 5: ADP-D-glycero-beta-D-manno-heptose <=> ADP-L-glycero-beta-D-manno-heptose (R05176, EC 5.1.3.20). Catalysed by ADP-L-glycero-D-manno-heptose 6-epimerase: YPTS_0057.

CMP-KDO biosynthesis, ribulose-5P => CMP-KDO (module M00063, complete in this genome):
Step 1: D-Ribulose 5-phosphate => D-Arabinose 5-phosphate. D-Arabinose 5-phosphate <=> D-Ribulose 5-phosphate (R01530, EC 5.3.1.13). Catalysed by arabinose-5-phosphate isomerase: YPTS_3707.
Step 2: D-Arabinose 5-phosphate => 3-Deoxy-D-manno-octulosonate 8-phosphate. 3-Deoxy-D-manno-octulosonate 8-phosphate + Orthophosphate <=> Phosphoenolpyruvate + D-Arabinose 5-phosphate + H2O (R03254, EC 2.5.1.55). Catalysed by 2-dehydro-3-deoxyphosphooctonate aldolase (KDO 8-P synthase): YPTS_2067.
Step 3: 3-Deoxy-D-manno-octulosonate 8-phosphate => 3-Deoxy-D-manno-octulosonate. 3-Deoxy-D-manno-octulosonate 8-phosphate + H2O <=> 3-Deoxy-D-manno-octulosonate + Orthophosphate (R03350, EC 3.1.3.45). Catalysed by 3-deoxy-D-manno-octulosonate 8-phosphate phosphatase (KDO 8-P phosphatase): YPTS_3708.
Step 4: 3-Deoxy-D-manno-octulosonate => CMP-3-deoxy-D-manno-octulosonate. CTP + 3-Deoxy-D-manno-octulosonate <=> Diphosphate + CMP-3-deoxy-D-manno-octulosonate (R03351, EC 2.7.7.38). Catalysed by 3-deoxy-manno-octulosonate cytidylyltransferase (CMP-KDO synthetase): YPTS_1527.

Und-P-alpha-L-Ara4N biosynthesis, UDP-Glc => UDP-L-Ara4FN => Und-P-alpha-L-Ara4N (module M00761, complete in this genome):
Step 1: UDP-glucose => UDP-glucuronate. UDP-glucose + H2O + 2 NAD+ <=> UDP-glucuronate + 2 NADH + 2 H+ (R00286, EC 1.1.1.22). Catalysed by UDPglucose 6-dehydrogenase: YPTS_2166.
Step 2: UDP-glucuronate => UDP-L-Ara4O. UDP-glucuronate + NAD+ <=> UDP-L-Ara4O + CO2 + NADH + H+ (R07658, EC 1.1.1.305). Catalysed by UDP-4-amino-4-deoxy-L-arabinose formyltransferase / UDP-glucuronic acid dehydrogenase (UDP-4-keto-hexauronic acid decarboxylating): YPTS_2403.
Step 3: UDP-L-Ara4O => UDP-L-Ara4N. UDP-L-Ara4O + L-Glutamate <=> UDP-L-Ara4N + 2-Oxoglutarate (R07659, EC 2.6.1.87). Catalysed by UDP-4-amino-4-deoxy-L-arabinose-oxoglutarate aminotransferase: YPTS_2405.
Step 4: UDP-L-Ara4N => UDP-L-Ara4FN. 10-Formyltetrahydrofolate + UDP-L-Ara4N <=> Tetrahydrofolate + UDP-L-Ara4FN (R07660, EC 2.1.2.13). Catalysed by UDP-4-amino-4-deoxy-L-arabinose formyltransferase / UDP-glucuronic acid dehydrogenase (UDP-4-keto-hexauronic acid decarboxylating): YPTS_2403.
Step 5: UDP-L-Ara4FN => Undecaprenyl phosphate alpha-L-Ara4FN. UDP-L-Ara4FN + di-trans,poly-cis-Undecaprenyl phosphate <=> Undecaprenyl phosphate alpha-L-Ara4FN + UDP (R07661, EC 2.4.2.53). Catalysed by undecaprenyl-phosphate 4-deoxy-4-formamido-L-arabinose transferase: YPTS_2404.
Step 6: Undecaprenyl phosphate alpha-L-Ara4FN => Undecaprenyl phosphate alpha-L-Ara4N. Undecaprenyl phosphate alpha-L-Ara4FN + H2O <=> Undecaprenyl phosphate alpha-L-Ara4N + Formate (R07662, EC 3.5.1.-). Catalysed by undecaprenyl phosphate-alpha-L-ara4FN deformylase: YPTS_2402.

GDP-DDmanHep biosynthesis, sedoheptulose-7P => GDP-DDmanHep (module M01028, complete in this genome):
Step 1: Sedoheptulose 7-phosphate <=> D-glycero-alpha-D-manno-Heptose 7-phosphate (R09769, EC 5.3.1.28). Catalysed by D-sedoheptulose 7-phosphate isomerase: YPTS_0926, YPTS_1056.
Step 2: D-glycero-alpha-D-manno-Heptose 7-phosphate => D-glycero-alpha-D-manno-Heptose 1,7-bisphosphate. D-glycero-alpha-D-manno-Heptose 7-phosphate + ATP <=> D-glycero-alpha-D-manno-Heptose 1,7-bisphosphate + ADP (R09770, EC 2.7.1.168). Catalysed by D-glycero-alpha-D-manno-heptose-7-phosphate kinase: YPTS_1055.
Step 3: D-glycero-alpha-D-manno-Heptose 1,7-bisphosphate => D-glycero-alpha-D-manno-Heptose 1-phosphate. D-glycero-alpha-D-manno-Heptose 1,7-bisphosphate + H2O <=> D-glycero-alpha-D-manno-Heptose 1-phosphate + Orthophosphate (R09771, EC 3.1.3.83). Catalysed by D-glycero-D-manno-heptose 1,7-bisphosphate phosphatase: YPTS_1058, YPTS_3092.
Step 4: D-glycero-alpha-D-manno-Heptose 1-phosphate => GDP-D-glycero-alpha-D-manno-heptose. D-glycero-alpha-D-manno-Heptose 1-phosphate + GTP <=> GDP-D-glycero-alpha-D-manno-heptose + Diphosphate (R09772, EC 2.7.7.71). Catalysed by D-glycero-alpha-D-manno-heptose 1-phosphate guanylyltransferase: YPTS_1057.

dTDP-D-Fuc4NAc biosynthesis, Glc-1P => dTDP-D-Fuc4NAc (module M01025, complete in this genome):
Step 1: D-Glucose 1-phosphate => dTDP-glucose. dTTP + D-Glucose 1-phosphate <=> Diphosphate + dTDP-glucose (R02328, EC 2.7.7.24). Catalysed by glucose-1-phosphate thymidylyltransferase: YPTS_0185.
Step 2: dTDP-glucose => dTDP-4-oxo-6-deoxy-D-glucose. dTDP-glucose <=> dTDP-4-oxo-6-deoxy-D-glucose + H2O (R06513, EC 4.2.1.46). Catalysed by dTDP-glucose 4,6-dehydratase: YPTS_0184.
Step 3: dTDP-4-oxo-6-deoxy-D-glucose => dTDP-4-amino-4,6-dideoxy-D-galactose. dTDP-4-amino-4,6-dideoxy-D-galactose + 2-Oxoglutarate <=> dTDP-4-oxo-6-deoxy-D-glucose + L-Glutamate (R04438, EC 2.6.1.59). Catalysed by dTDP-4-amino-4,6-dideoxygalactose transaminase: YPTS_0187.
Step 4: dTDP-4-amino-4,6-dideoxy-D-galactose => dTDP-4-acetamido-4,6-dideoxy-alpha-D-galactose. Acetyl-CoA + dTDP-4-amino-4,6-dideoxy-D-galactose <=> CoA + dTDP-4-acetamido-4,6-dideoxy-alpha-D-galactose (R10142, EC 2.3.1.210). Catalysed by dTDP-4-amino-4,6-dideoxy-D-galactose acyltransferase: YPTS_0186.

UDP-Glc biosynthesis, Glc => UDP-Glc (module M00549, complete in this genome):
Step 1: alpha-D-Glucose => alpha-D-Glucose 6-phosphate. ATP + alpha-D-Glucose <=> ADP + alpha-D-Glucose 6-phosphate (R01786, EC 2.7.1.2). Catalysed by glucokinase: YPTS_2799.
Step 2: alpha-D-Glucose 6-phosphate => D-Glucose 1-phosphate. D-Glucose 1-phosphate <=> alpha-D-Glucose 6-phosphate (R00959, EC 5.4.2.2). Catalysed by phosphoglucomutase: YPTS_3039.
Step 3: D-Glucose 1-phosphate => UDP-glucose. UTP + D-Glucose 1-phosphate <=> Diphosphate + UDP-glucose (R00289, EC 2.7.7.9). Catalysed by UTP--glucose-1-phosphate uridylyltransferase: YPTS_1661, YPTS_1662.

UDP-Gal biosynthesis, Gal => UDP-Gal (module M00554, complete in this genome):
Step 1: alpha-D-Galactose => alpha-D-Galactose 1-phosphate. ATP + alpha-D-Galactose <=> ADP + alpha-D-Galactose 1-phosphate (R01092, EC 2.7.1.6). Catalysed by galactokinase: YPTS_1247.
Step 2: alpha-D-Galactose 1-phosphate => UDP-alpha-D-galactose. UDP-glucose + alpha-D-Galactose 1-phosphate <=> D-Glucose 1-phosphate + UDP-alpha-D-galactose (R00955, EC 2.7.7.12). Catalysed by UDPglucose--hexose-1-phosphate uridylyltransferase: YPTS_1248.

UDP-ManNAcA biosynthesis, UDP-GlcNAc => UDP-ManNAcA (module M01014, complete in this genome):
Step 1: UDP-N-acetyl-alpha-D-glucosamine <=> UDP-N-acetyl-D-mannosamine (R00420, EC 5.1.3.14). Catalysed by UDP-N-acetylglucosamine 2-epimerase (non-hydrolysing): YPTS_0182.
Step 2: UDP-N-acetyl-D-mannosamine => UDP-N-acetyl-D-mannosaminouronate. UDP-N-acetyl-D-mannosamine + 2 NAD+ + H2O <=> UDP-N-acetyl-D-mannosaminouronate + 2 NADH + 2 H+ (R03317, EC 1.1.1.336). Catalysed by UDP-N-acetyl-D-mannosaminuronic acid dehydrogenase: YPTS_0183.

CDP-Tyv biosynthesis, Glc-1P => CDP-Par => CDP-Tyv (module M01029, partly present):
Step 1: D-Glucose 1-phosphate => CDP-glucose. CTP + D-Glucose 1-phosphate <=> Diphosphate + CDP-glucose (R00956, EC 2.7.7.33). Catalysed by glucose-1-phosphate cytidylyltransferase: YPTS_1042.
Step 2: CDP-glucose => CDP-4-dehydro-6-deoxy-D-glucose. CDP-glucose <=> CDP-4-dehydro-6-deoxy-D-glucose + H2O (R02426, EC 4.2.1.45). Catalysed by CDP-glucose 4,6-dehydratase: YPTS_1043.
Step 3: CDP-4-dehydro-6-deoxy-D-glucose => CDP-4-dehydro-3,6-dideoxy-D-glucose. CDP-4-dehydro-3,6-dideoxy-D-glucose + NAD+ + H2O <=> CDP-4-dehydro-6-deoxy-D-glucose + NADH + H+ (R03391, EC 1.17.1.1). Catalysed by CDP-4-dehydro-6-deoxyglucose reductase, E3: YPTS_1041; CDP-4-dehydro-6-deoxyglucose reductase, E1: YPTS_1044. Alternatively: CDP-4-dehydro-3,6-dideoxy-D-glucose + NADP+ + H2O <=> CDP-4-dehydro-6-deoxy-D-glucose + NADPH + H+ (R03392, EC 1.17.1.1). Catalysed by CDP-4-dehydro-6-deoxyglucose reductase, E3: YPTS_1041; CDP-4-dehydro-6-deoxyglucose reductase, E1: YPTS_1044.
Step 4: CDP-4-dehydro-3,6-dideoxy-D-glucose => CDP-3,6-dideoxy-D-glucose. CDP-3,6-dideoxy-D-glucose + NADP+ <=> CDP-4-dehydro-3,6-dideoxy-D-glucose + NADPH + H+ (R04265, EC 1.1.1.342). Catalysed by CDP-paratose synthetase: YPTS_1045.
Step 5: CDP-3,6-dideoxy-D-glucose => CDP-3,6-dideoxy-D-mannose. Reaction R04266. No gene is listed for this step.

GDP-Man biosynthesis, Fru-6P => GDP-Man (module M01000, partly present):
Step 1: D-Fructose 6-phosphate <=> D-Mannose 6-phosphate. D-Mannose 6-phosphate <=> D-Fructose 6-phosphate (R00772, EC 5.3.1.8). Catalysed by mannose-6-phosphate isomerase: YPTS_2256.
Step 2: D-Mannose 6-phosphate <=> D-Mannose 1-phosphate (R01818, EC 5.4.2.8). Catalysed by phosphomannomutase: YPTS_2614.
Step 3: D-Mannose 1-phosphate => GDP-mannose. Reaction R00885. No gene is listed for this step.

GDP-D-Rha biosynthesis, GDP-Man => GDP-D-Rha (module M01018, partly present):
Step 1: GDP-mannose => GDP-4-dehydro-6-deoxy-D-mannose. Reaction R00888. No gene is listed for this step.
Step 2: GDP-4-dehydro-6-deoxy-D-mannose => GDP-6-deoxy-D-mannose. GDP-6-deoxy-D-mannose + NAD+ <=> GDP-4-dehydro-6-deoxy-D-mannose + NADH + H+ (R03397, EC 1.1.1.281). Catalysed by GDP-4-dehydro-6-deoxy-D-mannose reductase: YPTS_1054. Alternatively: GDP-6-deoxy-D-mannose + NADP+ <=> GDP-4-dehydro-6-deoxy-D-mannose + NADPH + H+ (R03399, EC 1.1.1.281). Catalysed by GDP-4-dehydro-6-deoxy-D-mannose reductase: YPTS_1054.

Further reactions:
UDP-glucose <=> UDP-alpha-D-galactose (R00291, EC 5.1.3.2). Catalysed by UDP-glucose 4-epimerase: YPTS_1249.
D-Glucose 1-phosphate => ADP-glucose. ATP + D-Glucose 1-phosphate <=> Diphosphate + ADP-glucose (R00948, EC 2.7.7.27). Catalysed by glucose-1-phosphate adenylyltransferase: YPTS_3982.
alpha-D-Glucose 6-phosphate <=> D-Fructose 6-phosphate (R13199, EC 5.3.1.9). Catalysed by glucose-6-phosphate isomerase: YPTS_3835.
D-Fructose => D-Fructose 6-phosphate. ATP + D-Fructose <=> ADP + D-Fructose 6-phosphate (R00760, EC 2.7.1.4). Catalysed by fructokinase: YPTS_0955.

Modules complete in this genome:
CMP-KDO biosynthesis, ribulose-5P => CMP-KDO (M00063)
ADP-LDmanHep biosynthesis, sedoheptulose-7P => ADP-LDmanHep (M00064)
UDP-Glc biosynthesis, Glc => UDP-Glc (M00549)
Und-P-alpha-L-Ara4N biosynthesis, UDP-Glc => UDP-L-Ara4FN => Und-P-alpha-L-Ara4N (M00761)
UDP-Gal biosynthesis, Gal => UDP-Gal (M00554)
UDP-GlcNAc biosynthesis, prokaryotes, Fru-6P => UDP-GlcNAc (M00909)
UDP-MurNAc biosynthesis, Fru-6P => UDP-MurNAc (M00995)
GDP-DDmanHep biosynthesis, sedoheptulose-7P => GDP-DDmanHep (M01028)
UDP-ManNAcA biosynthesis, UDP-GlcNAc => UDP-ManNAcA (M01014)
dTDP-D-Fuc4NAc biosynthesis, Glc-1P => dTDP-D-Fuc4NAc (M01025)
